# Metabolic pathways - Sphingomonas panacis (part 2 of 9)
KEGG pathway span01100
Organism: Sphingomonas panacis (Prokaryotes > Bacteria > Alphaproteobacteria > Sphingomonas)
Genes are placed on KEGG's reference pathway by orthology. The organism may not use every step.

[Valine/isoleucine biosynthesis, pyruvate => valine / 2-oxobutanoate => isoleucine (module M00019, complete in this genome)]
9) (R)-2,3-Dihydroxy-3-methylpentanoate <=> (S)-3-Methyl-2-oxopentanoic acid. (R)-2,3-Dihydroxy-3-methylpentanoate <=> (S)-3-Methyl-2-oxopentanoic acid + H2O (R05070, EC 4.2.1.9). Catalysed by dihydroxy-acid dehydratase: AWL63_16605, AWL63_23970.
10) (S)-3-Methyl-2-oxopentanoic acid <=> L-Isoleucine. L-Isoleucine + 2-Oxoglutarate <=> (S)-3-Methyl-2-oxopentanoic acid + L-Glutamate (R02199, EC 2.6.1.42). Catalysed by branched-chain amino acid aminotransferase: AWL63_00755.

[De novo purine biosynthesis, PRPP + glutamine => IMP (module M00048, complete in this genome)]
1) 5-Phospho-alpha-D-ribose 1-diphosphate + L-Glutamine <=> 5-Phosphoribosylamine. 5-Phosphoribosylamine + Diphosphate + L-Glutamate <=> L-Glutamine + 5-Phospho-alpha-D-ribose 1-diphosphate + H2O (R01072, EC 2.4.2.14). Catalysed by amidophosphoribosyltransferase: AWL63_13920.
2) 5-Phosphoribosylamine <=> 5'-Phosphoribosylglycinamide. ATP + 5-Phosphoribosylamine + Glycine <=> ADP + Orthophosphate + 5'-Phosphoribosylglycinamide (R04144, EC 6.3.4.13). Catalysed by phosphoribosylamine---glycine ligase: AWL63_06830.
3) 5'-Phosphoribosylglycinamide <=> 5'-Phosphoribosyl-N-formylglycinamide. 10-Formyltetrahydrofolate + 5'-Phosphoribosylglycinamide <=> Tetrahydrofolate + 5'-Phosphoribosyl-N-formylglycinamide (R04325, EC 2.1.2.2). Catalysed by phosphoribosylglycinamide formyltransferase 1: AWL63_17910.
4) 5'-Phosphoribosyl-N-formylglycinamide <=> 2-(Formamido)-N1-(5'-phosphoribosyl)acetamidine. ATP + 5'-Phosphoribosyl-N-formylglycinamide + L-Glutamine + H2O <=> ADP + Orthophosphate + 2-(Formamido)-N1-(5'-phosphoribosyl)acetamidine + L-Glutamate (R04463, EC 6.3.5.3). Catalysed by phosphoribosylformylglycinamidine synthase subunit PurS: AWL63_20915; phosphoribosylformylglycinamidine synthase subunit PurQ / glutaminase: AWL63_20920; phosphoribosylformylglycinamidine synthase subunit PurL: AWL63_21620.
5) 2-(Formamido)-N1-(5'-phosphoribosyl)acetamidine <=> Aminoimidazole ribotide. ATP + 2-(Formamido)-N1-(5'-phosphoribosyl)acetamidine <=> ADP + Orthophosphate + Aminoimidazole ribotide (R04208, EC 6.3.3.1). Catalysed by phosphoribosylformylglycinamidine cyclo-ligase: AWL63_17905.
6) Aminoimidazole ribotide <=> 5-Carboxyamino-1-(5-phospho-D-ribosyl)imidazole. ATP + Aminoimidazole ribotide + HCO3- <=> ADP + Orthophosphate + 5-Carboxyamino-1-(5-phospho-D-ribosyl)imidazole (R07404, EC 6.3.4.18). Catalysed by 5-(carboxyamino)imidazole ribonucleotide synthase: AWL63_02215.
7) 5-Carboxyamino-1-(5-phospho-D-ribosyl)imidazole <=> 1-(5-Phospho-D-ribosyl)-5-amino-4-imidazolecarboxylate (R07405, EC 5.4.99.18). Catalysed by 5-(carboxyamino)imidazole ribonucleotide mutase: purE (AWL63_02210).
8) 1-(5-Phospho-D-ribosyl)-5-amino-4-imidazolecarboxylate <=> 1-(5'-Phosphoribosyl)-5-amino-4-(N-succinocarboxamide)-imidazole. ATP + 1-(5-Phospho-D-ribosyl)-5-amino-4-imidazolecarboxylate + L-Aspartate <=> ADP + Orthophosphate + 1-(5'-Phosphoribosyl)-5-amino-4-(N-succinocarboxamide)-imidazole (R04591, EC 6.3.2.6). Catalysed by phosphoribosylaminoimidazole-succinocarboxamide synthase: AWL63_20910.
9) 1-(5'-Phosphoribosyl)-5-amino-4-(N-succinocarboxamide)-imidazole <=> 1-(5'-Phosphoribosyl)-5-amino-4-imidazolecarboxamide. 1-(5'-Phosphoribosyl)-5-amino-4-(N-succinocarboxamide)-imidazole <=> Fumarate + 1-(5'-Phosphoribosyl)-5-amino-4-imidazolecarboxamide (R04559, EC 4.3.2.2). Catalysed by adenylosuccinate lyase: AWL63_21520.
10) 1-(5'-Phosphoribosyl)-5-amino-4-imidazolecarboxamide <=> 1-(5'-Phosphoribosyl)-5-formamido-4-imidazolecarboxamide. 10-Formyltetrahydrofolate + 1-(5'-Phosphoribosyl)-5-amino-4-imidazolecarboxamide <=> Tetrahydrofolate + 1-(5'-Phosphoribosyl)-5-formamido-4-imidazolecarboxamide (R04560, EC 2.1.2.3). Catalysed by phosphoribosylaminoimidazolecarboxamide formyltransferase / IMP cyclohydrolase: purH (AWL63_05810).
11) 1-(5'-Phosphoribosyl)-5-formamido-4-imidazolecarboxamide <=> IMP. IMP + H2O <=> 1-(5'-Phosphoribosyl)-5-formamido-4-imidazolecarboxamide (R01127, EC 3.5.4.10). Catalysed by phosphoribosylaminoimidazolecarboxamide formyltransferase / IMP cyclohydrolase: purH.

[Cobalamin biosynthesis, aerobic, uroporphyrinogen III => precorrin 2 => cobyrinate a,c-diamide (module M00925, complete in this genome)]
1) Uroporphyrinogen III <=> Precorrin 2. 2 S-Adenosyl-L-methionine + Uroporphyrinogen III <=> 2 S-Adenosyl-L-homocysteine + Precorrin 2 (R03194, EC 2.1.1.107). Catalysed by uroporphyrin-III C-methyltransferase / precorrin-2 dehydrogenase / sirohydrochlorin ferrochelatase: AWL63_02690; uroporphyrin-III C-methyltransferase: AWL63_07460, AWL63_14895, AWL63_20780.
2) Precorrin 2 <=> Precorrin 3A. S-Adenosyl-L-methionine + Precorrin 2 <=> S-Adenosyl-L-homocysteine + Precorrin 3A + H+ (R03948, EC 2.1.1.130). Catalysed by precorrin-2/cobalt-factor-2 C20-methyltransferase: AWL63_14930.
3) Precorrin 3A <=> Precorrin 3B. Precorrin 3A + Oxygen + NADH + H+ <=> Precorrin 3B + NAD+ + H2O (R05217, EC 1.14.13.83). Catalysed by precorrin-3B synthase: AWL63_14940.
4) Precorrin 3B <=> Precorrin 4. S-Adenosyl-L-methionine + Precorrin 3B <=> S-Adenosyl-L-homocysteine + Precorrin 4 (R05180, EC 2.1.1.131). Catalysed by precorrin-3B C17-methyltransferase / cobalt-factor III methyltransferase: AWL63_14925.
5) Precorrin 4 <=> Precorrin 5. S-Adenosyl-L-methionine + Precorrin 4 <=> S-Adenosyl-L-homocysteine + Precorrin 5 (R05181, EC 2.1.1.133). Catalysed by precorrin-4/cobalt-precorrin-4 C11-methyltransferase: AWL63_14905.
6) Precorrin 5 <=> Precorrin 6X. Precorrin 6X + Acetate + S-Adenosyl-L-homocysteine <=> Precorrin 5 + S-Adenosyl-L-methionine + H2O (R05219, EC 2.1.1.152). Catalysed by precorrin-6A synthase: AWL63_14890.
7) Precorrin 6X <=> Precorrin 6Y. Precorrin 6Y + NADP+ <=> Precorrin 6X + NADPH + H+ (R05150, EC 1.3.1.54). Catalysed by precorrin-6A/cobalt-precorrin-6A reductase: AWL63_14920.
8) Precorrin 6Y <=> Precorrin 8X. 2 S-Adenosyl-L-methionine + Precorrin 6Y <=> 2 S-Adenosyl-L-homocysteine + Precorrin 8X + CO2 (R05149, EC 2.1.1.132). Catalysed by precorrin-6B C5,15-methyltransferase / cobalt-precorrin-6B C5,C15-methyltransferase: AWL63_14915.
9) Precorrin 8X <=> Hydrogenobyrinate (R05177, EC 5.4.99.61). Catalysed by precorrin-8X/cobalt-precorrin-8 methylmutase: cobH (AWL63_14935).
10) Hydrogenobyrinate <=> Hydrogenobyrinate a,c diamide. Hydrogenobyrinate + 2 L-Glutamine + 2 ATP + 2 H2O <=> Hydrogenobyrinate a,c diamide + 2 Orthophosphate + 2 L-Glutamate + 2 ADP (R05224, EC 6.3.5.9). Catalysed by cobyrinic acid a,c-diamide synthase: AWL63_14900.
11) Hydrogenobyrinate a,c diamide <=> Cob(II)yrinate a,c diamide. Hydrogenobyrinate a,c diamide + Cobalt ion + ATP + H2O <=> Cob(II)yrinate a,c diamide + Orthophosphate + ADP + H+ (R05227, EC 6.6.1.2). Catalysed by cobaltochelatase CobN: cobN (AWL63_14945); cobaltochelatase CobS: AWL63_07660; cobaltochelatase CobT: AWL63_07645.

[Histidine biosynthesis, PRPP => histidine (module M00026, complete in this genome)]
1) 5-Phospho-alpha-D-ribose 1-diphosphate <=> 1-(5-Phospho-D-ribosyl)-ATP. 1-(5-Phospho-D-ribosyl)-ATP + Diphosphate <=> ATP + 5-Phospho-alpha-D-ribose 1-diphosphate (R01071, EC 2.4.2.17). Catalysed by ATP phosphoribosyltransferase: hisG (AWL63_02610); ATP phosphoribosyltransferase regulatory subunit: AWL63_00910.
2) 1-(5-Phospho-D-ribosyl)-ATP <=> Phosphoribosyl-AMP. 1-(5-Phospho-D-ribosyl)-ATP + H2O <=> Phosphoribosyl-AMP + Diphosphate (R04035, EC 3.6.1.31). Catalysed by phosphoribosyl-ATP pyrophosphohydrolase: AWL63_11080.
3) Phosphoribosyl-AMP <=> 5-(5-Phospho-D-ribosylaminoformimino)-1-(5-phosphoribosyl)-imidazole-4-carboxamide. Phosphoribosyl-AMP + H2O <=> 5-(5-Phospho-D-ribosylaminoformimino)-1-(5-phosphoribosyl)-imidazole-4-carboxamide (R04037, EC 3.5.4.19). Catalysed by phosphoribosyl-AMP cyclohydrolase: AWL63_13925.
4) 5-(5-Phospho-D-ribosylaminoformimino)-1-(5-phosphoribosyl)-imidazole-4-carboxamide <=> N-(5'-Phospho-D-1'-ribulosylformimino)-5-amino-1-(5''-phospho-D-ribosyl)-4-imidazolecarboxamide (R04640, EC 5.3.1.16). Catalysed by phosphoribosylformimino-5-aminoimidazole carboxamide ribotide isomerase: AWL63_11100.
5) N-(5'-Phospho-D-1'-ribulosylformimino)-5-amino-1-(5''-phospho-D-ribosyl)-4-imidazolecarboxamide <=> D-erythro-1-(Imidazol-4-yl)glycerol 3-phosphate. N-(5'-Phospho-D-1'-ribulosylformimino)-5-amino-1-(5''-phospho-D-ribosyl)-4-imidazolecarboxamide + L-Glutamine <=> D-erythro-1-(Imidazol-4-yl)glycerol 3-phosphate + 1-(5'-Phosphoribosyl)-5-amino-4-imidazolecarboxamide + L-Glutamate (R04558, EC 4.3.2.10). Catalysed by imidazole glycerol-phosphate synthase subunit HisF: AWL63_11090; imidazole glycerol-phosphate synthase subunit HisH: AWL63_11105.
6) D-erythro-1-(Imidazol-4-yl)glycerol 3-phosphate <=> 3-(Imidazol-4-yl)-2-oxopropyl phosphate. D-erythro-1-(Imidazol-4-yl)glycerol 3-phosphate <=> 3-(Imidazol-4-yl)-2-oxopropyl phosphate + H2O (R03457, EC 4.2.1.19). Catalysed by imidazoleglycerol-phosphate dehydratase: AWL63_11110.
7) 3-(Imidazol-4-yl)-2-oxopropyl phosphate <=> L-Histidinol phosphate. L-Histidinol phosphate + 2-Oxoglutarate <=> 3-(Imidazol-4-yl)-2-oxopropyl phosphate + L-Glutamate (R03243, EC 2.6.1.9). Catalysed by histidinol-phosphate aminotransferase: AWL63_06075, AWL63_06405, AWL63_13560.
8) L-Histidinol phosphate <=> L-Histidinol. L-Histidinol phosphate + H2O <=> L-Histidinol + Orthophosphate (R03013, EC 3.1.3.15). Catalysed by histidinol-phosphatase: AWL63_02930.
9) L-Histidinol <=> L-Histidinal. L-Histidinol + NAD+ <=> L-Histidinal + NADH + H+ (R03012, EC 1.1.1.23). Catalysed by histidinol dehydrogenase: AWL63_02615.
10) L-Histidinal <=> L-Histidine. L-Histidinal + H2O + NAD+ <=> L-Histidine + NADH + H+ (R01163, EC 1.1.1.23). Catalysed by histidinol dehydrogenase: AWL63_02615.

[Lysine biosynthesis, succinyl-DAP pathway, aspartate => lysine (module M00016, complete in this genome)]
1) L-Aspartate <=> 4-Phospho-L-aspartate. ATP + L-Aspartate <=> ADP + 4-Phospho-L-aspartate (R00480, EC 2.7.2.4). Catalysed by aspartate kinase: AWL63_01090.
2) 4-Phospho-L-aspartate <=> L-Aspartate 4-semialdehyde. L-Aspartate 4-semialdehyde + Orthophosphate + NADP+ <=> 4-Phospho-L-aspartate + NADPH + H+ (R02291, EC 1.2.1.11). Catalysed by aspartate-semialdehyde dehydrogenase: AWL63_09580, AWL63_17470.
3) L-Aspartate 4-semialdehyde <=> (2S,4S)-4-Hydroxy-2,3,4,5-tetrahydrodipicolinate. L-Aspartate 4-semialdehyde + Pyruvate <=> (2S,4S)-4-Hydroxy-2,3,4,5-tetrahydrodipicolinate + H2O (R10147, EC 4.3.3.7). Catalysed by 4-hydroxy-tetrahydrodipicolinate synthase: AWL63_10645, AWL63_13635.
4) (2S,4S)-4-Hydroxy-2,3,4,5-tetrahydrodipicolinate <=> 2,3,4,5-Tetrahydrodipicolinate. 2,3,4,5-Tetrahydrodipicolinate + NAD+ + H2O <=> (2S,4S)-4-Hydroxy-2,3,4,5-tetrahydrodipicolinate + NADH + H+ (R04198, EC 1.17.1.8). Catalysed by 4-hydroxy-tetrahydrodipicolinate reductase: AWL63_10000. Alternatively: 2,3,4,5-Tetrahydrodipicolinate + NADP+ + H2O <=> (2S,4S)-4-Hydroxy-2,3,4,5-tetrahydrodipicolinate + NADPH + H+ (R04199, EC 1.17.1.8). Catalysed by 4-hydroxy-tetrahydrodipicolinate reductase: AWL63_10000.
5) 2,3,4,5-Tetrahydrodipicolinate <=> N-Succinyl-2-L-amino-6-oxoheptanedioate. Succinyl-CoA + 2,3,4,5-Tetrahydrodipicolinate + H2O <=> CoA + N-Succinyl-2-L-amino-6-oxoheptanedioate (R04365, EC 2.3.1.117). Catalysed by 2,3,4,5-tetrahydropyridine-2,6-dicarboxylate N-succinyltransferase: AWL63_21550.
6) N-Succinyl-2-L-amino-6-oxoheptanedioate <=> N-Succinyl-LL-2,6-diaminoheptanedioate. N-Succinyl-LL-2,6-diaminoheptanedioate + 2-Oxoglutarate <=> N-Succinyl-2-L-amino-6-oxoheptanedioate + L-Glutamate (R04475, EC 2.6.1.17). Catalysed by acetylornithine/N-succinyldiaminopimelate aminotransferase: AWL63_08505; N-succinyldiaminopimelate aminotransferase: AWL63_06460.
7) N-Succinyl-LL-2,6-diaminoheptanedioate <=> LL-2,6-Diaminoheptanedioate. N-Succinyl-LL-2,6-diaminoheptanedioate + H2O <=> Succinate + LL-2,6-Diaminoheptanedioate (R02734, EC 3.5.1.18). Catalysed by succinyl-diaminopimelate desuccinylase: AWL63_11610.
8) LL-2,6-Diaminoheptanedioate <=> meso-2,6-Diaminoheptanedioate (R02735, EC 5.1.1.7). Catalysed by diaminopimelate epimerase: AWL63_05425, AWL63_20305.
9) meso-2,6-Diaminoheptanedioate <=> L-Lysine. meso-2,6-Diaminoheptanedioate <=> L-Lysine + CO2 (R00451, EC 4.1.1.20). Catalysed by diaminopimelate decarboxylase: AWL63_02685, AWL63_16995.

[Cobalamin biosynthesis, cobyrinate a,c-diamide => cobalamin (module M00122, complete in this genome)]
1) Cob(II)yrinate a,c diamide <=> Adenosyl cobyrinate a,c diamide. 2 ATP + 2 Cob(II)yrinate a,c diamide + [Reduced NADPH---hemoprotein reductase] <=> 2 Triphosphate + 2 Adenosyl cobyrinate a,c diamide + [Oxidized NADPH---hemoprotein reductase] (R12184, EC 2.5.1.17). Catalysed by cob(I)alamin adenosyltransferase: AWL63_03905; cob(I)alamin adenosyltransferase: AWL63_13185.
2) Adenosyl cobyrinate a,c diamide <=> Adenosyl cobyrinate hexaamide. Adenosyl cobyrinate a,c diamide + 4 L-Glutamine + 4 ATP + 4 H2O <=> Adenosyl cobyrinate hexaamide + 4 L-Glutamate + 4 Orthophosphate + 4 ADP (R05225, EC 6.3.5.10). Catalysed by adenosylcobyric acid synthase: AWL63_13235.
3) Adenosyl cobyrinate hexaamide <=> Adenosyl cobinamide. ATP + Adenosyl cobyrinate hexaamide + (R)-1-Aminopropan-2-ol <=> ADP + Orthophosphate + Adenosyl cobinamide (R07302, EC 6.3.1.10). Catalysed by cobalamin biosynthesis protein CobC: AWL63_13225; adenosylcobinamide-phosphate synthase: AWL63_13230.
4) Adenosyl cobinamide <=> Adenosyl cobinamide phosphate. Adenosyl cobinamide + ATP <=> Adenosyl cobinamide phosphate + ADP (R05221, EC 2.7.1.156). Catalysed by adenosylcobinamide kinase / adenosylcobinamide-phosphate guanylyltransferase: AWL63_13240. Alternatively: Adenosyl cobinamide + GTP <=> Adenosyl cobinamide phosphate + GDP (R06558, EC 2.7.1.156). Catalysed by adenosylcobinamide kinase / adenosylcobinamide-phosphate guanylyltransferase: AWL63_13240.
  Alternative to steps 3-4: Adenosyl cobyrinate hexaamide <=> Adenosyl cobinamide phosphate. Adenosyl cobyrinate hexaamide + D-1-Aminopropan-2-ol O-phosphate + ATP <=> Adenosyl cobinamide phosphate + ADP + Orthophosphate (R06529, EC 6.3.1.10). Catalysed by cobalamin biosynthesis protein CobC: AWL63_13225; adenosylcobinamide-phosphate synthase: AWL63_13230.
5) Adenosyl cobinamide phosphate <=> Adenosine-GDP-cobinamide. Adenosyl cobinamide phosphate + GTP <=> Adenosine-GDP-cobinamide + Diphosphate (R05222, EC 2.7.7.62). Catalysed by adenosylcobinamide kinase / adenosylcobinamide-phosphate guanylyltransferase: AWL63_13240.
6) New starting compound: Dimethylbenzimidazole <=> N1-(5-Phospho-alpha-D-ribosyl)-5,6-dimethylbenzimidazole. Nicotinate D-ribonucleotide + Dimethylbenzimidazole <=> Nicotinate + N1-(5-Phospho-alpha-D-ribosyl)-5,6-dimethylbenzimidazole + H+ (R04148, EC 2.4.2.21). Catalysed by nicotinate-nucleotide--dimethylbenzimidazole phosphoribosyltransferase: AWL63_13210.
7) N1-(5-Phospho-alpha-D-ribosyl)-5,6-dimethylbenzimidazole <=> alpha-Ribazole. N1-(5-Phospho-alpha-D-ribosyl)-5,6-dimethylbenzimidazole + H2O <=> alpha-Ribazole + Orthophosphate (R04594, EC 3.1.3.73). Catalysed by alpha-ribazole phosphatase: AWL63_13215.
8) Adenosine-GDP-cobinamide + alpha-Ribazole <=> Cobamide coenzyme. Cobamide coenzyme + GMP <=> Adenosine-GDP-cobinamide + alpha-Ribazole (R05223, EC 2.7.8.26). Catalysed by adenosylcobinamide-GDP ribazoletransferase: AWL63_13220.

[Deoxyribonucleotide biosynthesis, ADP/GDP/CDP/UDP => dATP/dGTP/dCTP/dUTP (module M00053, complete in this genome)]
1) ADP <=> dADP. dADP + Thioredoxin disulfide + H2O <=> Thioredoxin + ADP (R02017, EC 1.17.4.1). Catalysed by ribonucleoside-diphosphate reductase alpha chain: AWL63_09190; ribonucleoside-diphosphate reductase beta chain: AWL63_09165.
2) dADP <=> dATP. ATP + dADP <=> ADP + dATP (R01137, EC 2.7.4.6). Catalysed by nucleoside-diphosphate kinase: ndk (AWL63_21405).
3) New starting compound: GDP <=> dGDP. dGDP + Thioredoxin disulfide + H2O <=> GDP + Thioredoxin (R02019, EC 1.17.4.1). Catalysed by ribonucleoside-diphosphate reductase alpha chain: AWL63_09190; ribonucleoside-diphosphate reductase beta chain: AWL63_09165.
4) dGDP <=> dGTP. ATP + dGDP <=> ADP + dGTP (R01857, EC 2.7.4.6). Catalysed by nucleoside-diphosphate kinase: ndk.
5) New starting compound: CDP <=> dCDP. dCDP + Thioredoxin disulfide + H2O <=> Thioredoxin + CDP (R02024, EC 1.17.4.1). Catalysed by ribonucleoside-diphosphate reductase alpha chain: AWL63_09190; ribonucleoside-diphosphate reductase beta chain: AWL63_09165.
6) dCDP <=> dCTP. ATP + dCDP <=> ADP + dCTP (R02326, EC 2.7.4.6). Catalysed by nucleoside-diphosphate kinase: ndk.
7) New starting compound: UDP <=> dUDP. dUDP + Thioredoxin disulfide + H2O <=> Thioredoxin + UDP (R02018, EC 1.17.4.1). Catalysed by ribonucleoside-diphosphate reductase alpha chain: AWL63_09190; ribonucleoside-diphosphate reductase beta chain: AWL63_09165.
8) dUDP <=> dUTP. ATP + dUDP <=> ADP + dUTP (R02331, EC 2.7.4.6). Catalysed by nucleoside-diphosphate kinase: ndk.

[Gluconeogenesis, oxaloacetate => fructose-6P (module M00003, complete in this genome)]
1) Oxaloacetate <=> Phosphoenolpyruvate. ATP + Oxaloacetate <=> ADP + Phosphoenolpyruvate + CO2 (R00341, EC 4.1.1.49). Catalysed by phosphoenolpyruvate carboxykinase (ATP): AWL63_14340.
2) Phosphoenolpyruvate <=> 2-Phospho-D-glycerate. 2-Phospho-D-glycerate <=> Phosphoenolpyruvate + H2O (R00658, EC 4.2.1.11). Catalysed by enolase 1/2/3: eno (AWL63_13265).
3) 2-Phospho-D-glycerate <=> 3-Phospho-D-glycerate (R01518, EC 5.4.2.11). Catalysed by 2,3-bisphosphoglycerate-dependent phosphoglycerate mutase: gpmA (AWL63_06450); 2,3-bisphosphoglycerate-dependent phosphoglycerate mutase: AWL63_07510.
4) 3-Phospho-D-glycerate <=> 3-Phospho-D-glyceroyl phosphate. ATP + 3-Phospho-D-glycerate <=> ADP + 3-Phospho-D-glyceroyl phosphate (R01512, EC 2.7.2.3). Catalysed by phosphoglycerate kinase: pgk (AWL63_21785).
5) 3-Phospho-D-glyceroyl phosphate <=> D-Glyceraldehyde 3-phosphate. D-Glyceraldehyde 3-phosphate + Orthophosphate + NAD+ <=> 3-Phospho-D-glyceroyl phosphate + NADH + H+ (R01061, EC 1.2.1.12). Catalysed by glyceraldehyde 3-phosphate dehydrogenase (phosphorylating): gapA (AWL63_21790).
6) D-Glyceraldehyde 3-phosphate <=> Glycerone phosphate (R01015, EC 5.3.1.1). Catalysed by triosephosphate isomerase (TIM): AWL63_21115.
7) Glycerone phosphate + D-Glyceraldehyde 3-phosphate <=> D-Fructose 1,6-bisphosphate. D-Fructose 1,6-bisphosphate <=> Glycerone phosphate + D-Glyceraldehyde 3-phosphate (R01068, EC 4.1.2.13). Catalysed by fructose-bisphosphate aldolase, class I: AWL63_21775.
8) D-Fructose 1,6-bisphosphate <=> D-Fructose 6-phosphate. D-Fructose 1,6-bisphosphate + H2O <=> D-Fructose 6-phosphate + Orthophosphate (R00762, EC 3.1.3.11). Catalysed by fructose-1,6-bisphosphatase II / sedoheptulose-1,7-bisphosphatase: glpX (AWL63_21560).

[Methylcitrate cycle (module M00982, complete in this genome)]
1) Oxaloacetate + Propanoyl-CoA <=> 2-Methylcitrate. 2-Methylcitrate + CoA <=> Propanoyl-CoA + Oxaloacetate + H2O (R00931, EC 2.3.3.5). Catalysed by 2-methylcitrate synthase: AWL63_20180.
2) 2-Methylcitrate <=> 2-Methyl-trans-aconitate. 2-Methylcitrate <=> 2-Methyl-trans-aconitate + H2O (R11263, EC 4.2.1.117). Catalysed by 2-methylcitrate dehydratase (2-methyl-trans-aconitate forming): AWL63_20190.
3) 2-Methyl-trans-aconitate <=> (Z)-But-2-ene-1,2,3-tricarboxylate (R11264, EC 5.3.3.-). Catalysed by 2-methylaconitate isomerase: AWL63_20185.
4) (Z)-But-2-ene-1,2,3-tricarboxylate <=> (2S,3R)-3-Hydroxybutane-1,2,3-tricarboxylate. (2S,3R)-3-Hydroxybutane-1,2,3-tricarboxylate <=> (Z)-But-2-ene-1,2,3-tricarboxylate + H2O (R04425, EC 4.2.1.99). Catalysed by aconitate hydratase A / 2-methylisocitrate dehydratase: AWL63_12120.
5) (2S,3R)-3-Hydroxybutane-1,2,3-tricarboxylate <=> Succinate. (2S,3R)-3-Hydroxybutane-1,2,3-tricarboxylate <=> Pyruvate + Succinate (R00409, EC 4.1.3.30). Catalysed by isocitrate/methylisocitrate lyase: AWL63_04395; methylisocitrate lyase: AWL63_20175.
6) Succinate <=> Fumarate. Reaction R02164 (AWL63_02025, AWL63_01995, AWL63_02015, AWL63_02020), as in step 8 of module M00009.
7) Fumarate <=> (S)-Malate. Reaction R01082 (AWL63_09205, AWL63_11120), as in step 9 of module M00009.
8) (S)-Malate <=> Oxaloacetate. Reaction R00342 (AWL63_01975), as in step 10 of module M00009.

[Shikimate pathway, phosphoenolpyruvate + erythrose-4P => chorismate (module M00022, complete in this genome)]
1) Phosphoenolpyruvate + D-Erythrose 4-phosphate <=> 2-Dehydro-3-deoxy-D-arabino-heptonate 7-phosphate. Phosphoenolpyruvate + D-Erythrose 4-phosphate + H2O <=> 2-Dehydro-3-deoxy-D-arabino-heptonate 7-phosphate + Orthophosphate (R01826, EC 2.5.1.54). Catalysed by 3-deoxy-7-phosphoheptulonate synthase: AWL63_21920.
2) 2-Dehydro-3-deoxy-D-arabino-heptonate 7-phosphate <=> 3-Dehydroquinate. 2-Dehydro-3-deoxy-D-arabino-heptonate 7-phosphate <=> 3-Dehydroquinate + Orthophosphate (R03083, EC 4.2.3.4). Catalysed by 3-dehydroquinate synthase: AWL63_13520.
3) 3-Dehydroquinate <=> 3-Dehydroshikimate. 3-Dehydroquinate <=> 3-Dehydroshikimate + H2O (R03084, EC 4.2.1.10). Catalysed by 3-dehydroquinate dehydratase II: AWL63_07895.
4) 3-Dehydroshikimate <=> Shikimate. Shikimate + NADP+ <=> 3-Dehydroshikimate + NADPH + H+ (R02413, EC 1.1.1.25). Catalysed by shikimate dehydrogenase: AWL63_05005, AWL63_09820.
5) Shikimate <=> Shikimate 3-phosphate. ATP + Shikimate <=> ADP + Shikimate 3-phosphate (R02412, EC 2.7.1.71). Catalysed by shikimate kinase: AWL63_13525.
6) Shikimate 3-phosphate <=> 5-O-(1-Carboxyvinyl)-3-phosphoshikimate. Phosphoenolpyruvate + Shikimate 3-phosphate <=> Orthophosphate + 5-O-(1-Carboxyvinyl)-3-phosphoshikimate (R03460, EC 2.5.1.19). Catalysed by 3-phosphoshikimate 1-carboxyvinyltransferase: AWL63_14600.
7) 5-O-(1-Carboxyvinyl)-3-phosphoshikimate <=> Chorismate. 5-O-(1-Carboxyvinyl)-3-phosphoshikimate <=> Chorismate + Orthophosphate (R01714, EC 4.2.3.5). Catalysed by chorismate synthase: AWL63_03635.

[UDP-MurNAc biosynthesis, Fru-6P => UDP-MurNAc (module M00995, complete in this genome)]
1) D-Fructose 6-phosphate <=> D-Glucosamine 6-phosphate. L-Glutamine + D-Fructose 6-phosphate <=> L-Glutamate + D-Glucosamine 6-phosphate (R00768, EC 2.6.1.16). Catalysed by glutamine---fructose-6-phosphate transaminase (isomerizing): AWL63_04445, AWL63_12800.
2) D-Glucosamine 6-phosphate <=> alpha-D-Glucosamine 1-phosphate. alpha-D-Glucosamine 1-phosphate <=> D-Glucosamine 6-phosphate (R02060, EC 5.4.2.10). Catalysed by phosphoglucosamine mutase: AWL63_22015.
3) alpha-D-Glucosamine 1-phosphate <=> N-Acetyl-alpha-D-glucosamine 1-phosphate. Acetyl-CoA + alpha-D-Glucosamine 1-phosphate <=> CoA + N-Acetyl-alpha-D-glucosamine 1-phosphate (R05332, EC 2.3.1.157). Catalysed by bifunctional UDP-N-acetylglucosamine pyrophosphorylase / glucosamine-1-phosphate N-acetyltransferase: glmU (AWL63_12785).
4) N-Acetyl-alpha-D-glucosamine 1-phosphate <=> UDP-N-acetyl-alpha-D-glucosamine. UTP + N-Acetyl-alpha-D-glucosamine 1-phosphate <=> Diphosphate + UDP-N-acetyl-alpha-D-glucosamine (R00416, EC 2.7.7.23). Catalysed by bifunctional UDP-N-acetylglucosamine pyrophosphorylase / glucosamine-1-phosphate N-acetyltransferase: glmU.
5) UDP-N-acetyl-alpha-D-glucosamine <=> UDP-N-acetyl-3-(1-carboxyvinyl)-D-glucosamine. Phosphoenolpyruvate + UDP-N-acetyl-alpha-D-glucosamine <=> UDP-N-acetyl-3-(1-carboxyvinyl)-D-glucosamine + Orthophosphate (R00660, EC 2.5.1.7). Catalysed by UDP-N-acetylglucosamine 1-carboxyvinyltransferase: AWL63_06690.
6) UDP-N-acetyl-3-(1-carboxyvinyl)-D-glucosamine <=> UDP-N-acetylmuramate. UDP-N-acetylmuramate + NAD+ <=> UDP-N-acetyl-3-(1-carboxyvinyl)-D-glucosamine + NADH + H+ (R03191, EC 1.3.1.98). Catalysed by UDP-N-acetylmuramate dehydrogenase: AWL63_11865. Alternatively: UDP-N-acetylmuramate + NADP+ <=> UDP-N-acetyl-3-(1-carboxyvinyl)-D-glucosamine + NADPH + H+ (R03192, EC 1.3.1.98). Catalysed by UDP-N-acetylmuramate dehydrogenase: AWL63_11865.

[Tryptophan biosynthesis, chorismate => tryptophan (module M00023, complete in this genome)]
1) Chorismate <=> Anthranilate. Chorismate + Ammonia <=> Anthranilate + Pyruvate + H2O (R00985, EC 4.1.3.27). Catalysed by anthranilate synthase component I: AWL63_21125; anthranilate synthase component II: AWL63_21145. Alternatively: Chorismate + L-Glutamine <=> Anthranilate + Pyruvate + L-Glutamate (R00986, EC 4.1.3.27). Catalysed by anthranilate synthase component I: AWL63_21125; anthranilate synthase component II: AWL63_21145.
2) Anthranilate <=> N-(5-Phospho-D-ribosyl)anthranilate. N-(5-Phospho-D-ribosyl)anthranilate + Diphosphate <=> Anthranilate + 5-Phospho-alpha-D-ribose 1-diphosphate (R01073, EC 2.4.2.18). Catalysed by anthranilate phosphoribosyltransferase: AWL63_21150.
3) N-(5-Phospho-D-ribosyl)anthranilate <=> 1-(2-Carboxyphenylamino)-1-deoxy-D-ribulose 5-phosphate (R03509, EC 5.3.1.24). Catalysed by phosphoribosylanthranilate isomerase: AWL63_13430.
4) 1-(2-Carboxyphenylamino)-1-deoxy-D-ribulose 5-phosphate <=> Indoleglycerol phosphate. 1-(2-Carboxyphenylamino)-1-deoxy-D-ribulose 5-phosphate <=> Indoleglycerol phosphate + CO2 + H2O (R03508, EC 4.1.1.48). Catalysed by indole-3-glycerol phosphate synthase: AWL63_21155.
5) Indoleglycerol phosphate <=> L-Tryptophan. L-Serine + Indoleglycerol phosphate <=> L-Tryptophan + D-Glyceraldehyde 3-phosphate + H2O (R02722, EC 4.2.1.20). Catalysed by tryptophan synthase alpha chain: trpA (AWL63_13415); tryptophan synthase beta chain: AWL63_13425.

[Ornithine biosynthesis, glutamate => ornithine (module M00028, complete in this genome)]
1) L-Glutamate <=> N-Acetyl-L-glutamate. Acetyl-CoA + L-Glutamate <=> CoA + N-Acetyl-L-glutamate (R00259, EC 2.3.1.1). Catalysed by glutamate N-acetyltransferase / amino-acid N-acetyltransferase: AWL63_21455.
2) N-Acetyl-L-glutamate <=> N-Acetyl-L-glutamate 5-phosphate. ATP + N-Acetyl-L-glutamate <=> ADP + N-Acetyl-L-glutamate 5-phosphate (R02649, EC 2.7.2.8). Catalysed by acetylglutamate kinase: AWL63_01420.
3) N-Acetyl-L-glutamate 5-phosphate <=> N-Acetyl-L-glutamate 5-semialdehyde. N-Acetyl-L-glutamate 5-semialdehyde + Orthophosphate + NADP+ <=> N-Acetyl-L-glutamate 5-phosphate + NADPH + H+ (R03443, EC 1.2.1.38). Catalysed by N-acetyl-gamma-glutamyl-phosphate reductase: AWL63_13780.
4) N-Acetyl-L-glutamate 5-semialdehyde <=> N-Acetylornithine. N-Acetylornithine + 2-Oxoglutarate <=> N-Acetyl-L-glutamate 5-semialdehyde + L-Glutamate (R02283, EC 2.6.1.11). Catalysed by acetylornithine/N-succinyldiaminopimelate aminotransferase: AWL63_08505.
5) N-Acetylornithine <=> L-Ornithine. N-Acetylornithine + H2O <=> Acetate + L-Ornithine (R00669, EC 3.5.1.16). Catalysed by acetylornithine deacetylase: AWL63_13320. Alternatively: N-Acetylornithine + L-Glutamate <=> L-Ornithine + N-Acetyl-L-glutamate (R02282, EC 2.3.1.35). Catalysed by glutamate N-acetyltransferase / amino-acid N-acetyltransferase: AWL63_21455.

[Glyoxylate cycle (module M00012, complete in this genome)]
1) Acetyl-CoA + Oxaloacetate <=> Citrate. Reaction R00351 (gltA, AWL63_20180), as in step 1 of module M00009.
2) Citrate <=> cis-Aconitate. Reaction R01325 (AWL63_12120), as in step 2 of module M00009.
3) cis-Aconitate <=> Isocitrate. Reaction R01900 (AWL63_12120), as in step 2 of module M00009.
4) Isocitrate <=> Glyoxylate. Isocitrate <=> Succinate + Glyoxylate (R00479, EC 4.1.3.1). Catalysed by isocitrate/methylisocitrate lyase: AWL63_04395.
5) Acetyl-CoA + Glyoxylate <=> (S)-Malate. (S)-Malate + CoA <=> Acetyl-CoA + H2O + Glyoxylate (R00472, EC 2.3.3.9). Catalysed by malate synthase: AWL63_00010.
6) (S)-Malate <=> Oxaloacetate. Reaction R00342 (AWL63_01975), as in step 10 of module M00009.

[Threonine biosynthesis, aspartate => homoserine => threonine (module M00018, complete in this genome)]
1) L-Aspartate <=> 4-Phospho-L-aspartate. Reaction R00480 (AWL63_01090), as in step 1 of module M00016.
2) 4-Phospho-L-aspartate <=> L-Aspartate 4-semialdehyde. Reaction R02291 (AWL63_09580, AWL63_17470), as in step 2 of module M00016.
3) L-Aspartate 4-semialdehyde <=> L-Homoserine. L-Homoserine + NAD+ <=> L-Aspartate 4-semialdehyde + NADH + H+ (R01773, EC 1.1.1.3). Catalysed by homoserine dehydrogenase: AWL63_09585. Alternatively: L-Homoserine + NADP+ <=> L-Aspartate 4-semialdehyde + NADPH + H+ (R01775, EC 1.1.1.3). Catalysed by homoserine dehydrogenase: AWL63_09585.
4) L-Homoserine <=> O-Phospho-L-homoserine. ATP + L-Homoserine <=> ADP + O-Phospho-L-homoserine (R01771, EC 2.7.1.39). Catalysed by homoserine kinase type II: AWL63_21610.
5) O-Phospho-L-homoserine <=> L-Threonine. O-Phospho-L-homoserine + H2O <=> L-Threonine + Orthophosphate (R01466, EC 4.2.3.1). Catalysed by threonine synthase: AWL63_02955, AWL63_08860.

[Lycopene biosynthesis, geranylgeranyl-PP => lycopene (module M00097, complete in this genome)]
1) Geranylgeranyl diphosphate <=> Prephytoene diphosphate. 2 Geranylgeranyl diphosphate <=> Diphosphate + Prephytoene diphosphate (R02065, EC 2.5.1.32). Catalysed by 15-cis-phytoene synthase: AWL63_06420, AWL63_13975.
2) Prephytoene diphosphate <=> 15-cis-Phytoene. Prephytoene diphosphate <=> Diphosphate + 15-cis-Phytoene (R04218, EC 2.5.1.32). Catalysed by 15-cis-phytoene synthase: AWL63_06420, AWL63_13975.
3) 15-cis-Phytoene <=> 15,9'-dicis-Phytofluene. Reaction R09653. No gene is listed for this step.
